TCA cycle VIII (Chlamydia) in an organism or community that the file does not name
Subsystem of output_orthofinder_from_CFT073 (PaulineGHG/aucomana), a genome-scale metabolic model of an organism or community that the file does not name. It holds 6 reactions and 18 genes.

reaction | equation | compartment | EC | gene rule | PMID
2-oxoglutarate dehydrogenase complex | 2-oxoglutarate + CoA + NAD+ => succinyl-CoA + CO2 + NADH | cytosol | - | (LF82_640) or (LF82_642) or (LF82_2195) or (LF82_1218) | -
Succinyl-CoA synthetase | succinate + CoA + ATP <=> succinyl-CoA + ADP + phosphate | cytosol | - | (LF82_2197) or (LF82_644) or (LF82_643) or (LF82_2198) | -
Aspartate aminotransferase | L-aspartate + 2-oxoglutarate <=> oxaloacetate + L-glutamate | cytosol | - | LF82_0174 | -
NAD-dependent malic enzyme | (S)-malate + NAD+ <=> oxaloacetate + NADH + H+ | cytosol | - | (LF82_1284) or (LF82_1254) | -
Fumarate hydratase class II | (S)-malate <=> H2O + fumarate | cytosol | - | (LF82_0776) or (LF82_0777) or (LF82_0778) | -
Succinate dehydrogenase flavoprotein subunit | an electron-transfer quinone + succinate <=> an electron-transfer quinol + fumarate | cytosol | - | (LF82_2097) or (LF82_0733) or (LF82_2098) or (LF82_0732) | -